icosapentaenoate biosynthesis III (8-desaturase, mammals) in an organism or community that the file does not name
Subsystem of filtered-Reactions.tbl (DriesClose/Validation-PaRMMoSaHN), a genome-scale metabolic model of an organism or community that the file does not name. It holds 33 reactions.

reaction | equation | compartment | EC | gene rule | PMID
rxn00873_c0: Butanoate:CoA ligase (AMP-forming) | ATP + CoA + Butyrate => PPi + H+ + AMP + Butyryl-CoA | cytosol | 6.2.1.3 | - | -
rxn00947_c0: Palmitate:CoA ligase (AMP-forming) | ATP + CoA + Palmitate => PPi + H+ + AMP + Palmitoyl-CoA | cytosol | 6.2.1.3 | - | -
rxn05247_c0: FACOAL140(ISO) | ATP + CoA + fa1 => PPi + AMP + fa1coa | cytosol | 6.2.1.3 | - | -
rxn05248_c0: FACOAL150(anteiso) | ATP + CoA + fa4 => PPi + AMP + fa4coa | cytosol | 6.2.1.3 | - | -
rxn05249_c0: FACOAL150(ISO) | ATP + CoA + fa3 => PPi + AMP + fa3coa | cytosol | 6.2.1.3 | - | -
rxn05250_c0: FACOAL160(ISO) | ATP + CoA + fa6 => PPi + AMP + fa6coa | cytosol | 6.2.1.3 | - | -
rxn05251_c0: FACOAL170(anteiso) | ATP + CoA + fa12 => PPi + AMP + fa12coa | cytosol | 6.2.1.3 | - | -
rxn05252_c0: FACOAL170(ISO) | ATP + CoA + fa11 => PPi + AMP + fa11coa | cytosol | 6.2.1.3 | - | -
rxn05736_c0: acyl-coenzyme A ligase | ATP + CoA + Myristic acid => PPi + H+ + AMP + Myristoyl-CoA | cytosol | 6.2.1.3 | - | -
rxn08448_c0: fatty-acid-CoA ligase (decanoate transport via vectoral Co-A coupling) | ATP [cytosol] + CoA [cytosol] + H+ [extracellular space] + Decanoate [extracellular space] => PPi [cytosol] + 2 H+ [cytosol] + AMP [cytosol] + Decanoyl-CoA [cytosol] | several | 6.2.1.3 | - | -
rxn08449_c0: fatty-acid-CoA ligase (dodecanoate transport via vectoral Co-A coupling) | ATP [cytosol] + CoA [cytosol] + H+ [extracellular space] + ddca [extracellular space] => PPi [cytosol] + 2 H+ [cytosol] + AMP [cytosol] + Lauroyl-CoA [cytosol] | several | 6.2.1.3 | - | -
rxn08450_c0: fatty-acid-CoA ligase (tetradecanoate transport via vectoral Co-A coupling) | ATP [cytosol] + CoA [cytosol] + H+ [extracellular space] + Myristic acid [extracellular space] => PPi [cytosol] + 2 H+ [cytosol] + AMP [cytosol] + Myristoyl-CoA [cytosol] | several | 6.2.1.3 | - | -
rxn08451_c0: fatty-acid-CoA ligase (tetradecenoate transport via vectoral Co-A coupling) | ATP [cytosol] + CoA [cytosol] + H+ [extracellular space] + tetradecenoate [extracellular space] => PPi [cytosol] + H+ [cytosol] + AMP [cytosol] + Tetradecenoyl-CoA [cytosol] | several | 6.2.1.3 | - | -
rxn08452_c0: fatty-acid-CoA ligase (hexadecanoate transport via vectoral Co-A coupling) | ATP [cytosol] + CoA [cytosol] + H+ [extracellular space] + Palmitate [extracellular space] => PPi [cytosol] + 2 H+ [cytosol] + AMP [cytosol] + Palmitoyl-CoA [cytosol] | several | 6.2.1.3 | - | -
rxn08453_c0: fatty-acid-CoA ligase (hexadecenoate transport via vectoral Co-A coupling) | ATP [cytosol] + CoA [cytosol] + H+ [extracellular space] + hexadecenoate [extracellular space] => PPi [cytosol] + H+ [cytosol] + AMP [cytosol] + Hexadecenoyl-CoA [cytosol] | several | 6.2.1.3 | - | -
rxn08454_c0: fatty-acid-CoA ligase (octadecanoate transport via vectoral Co-A coupling) | ATP [cytosol] + CoA [cytosol] + H+ [extracellular space] + ocdca [extracellular space] => PPi [cytosol] + 2 H+ [cytosol] + AMP [cytosol] + strcoa [cytosol] | several | 6.2.1.3 | - | -
rxn08455_c0: fatty-acid-CoA ligase (octadecenoate transport via vectoral Co-A coupling) | ATP [cytosol] + CoA [cytosol] + H+ [extracellular space] + octadecenoate [extracellular space] => PPi [cytosol] + H+ [cytosol] + AMP [cytosol] + Octadecenoyl-CoA [cytosol] | several | 6.2.1.3 | - | -
rxn08456_c0: fatty-acid-CoA ligase (hexanoate transport via vectoral Co-A coupling) | ATP [cytosol] + CoA [cytosol] + H+ [extracellular space] + Hexanoate [extracellular space] => PPi [cytosol] + 2 H+ [cytosol] + AMP [cytosol] + Hexanoyl-CoA [cytosol] | several | 6.2.1.3 | - | -
rxn08457_c0: fatty-acid-CoA ligase (octanoate transport via vectoral Co-A coupling) | ATP [cytosol] + CoA [cytosol] + H+ [extracellular space] + octanoate [extracellular space] => PPi [cytosol] + 2 H+ [cytosol] + AMP [cytosol] + Octanoyl-CoA [cytosol] | several | 6.2.1.3 | - | -
rxn09444_c0: octanoyl-CoA ligase | ATP + CoA + octanoate => PPi + H+ + AMP + Octanoyl-CoA | cytosol | 6.2.1.3 | - | -
rxn09447_c0: fatty-acid--CoA ligase (octadecynoate) | ATP + CoA + octadecynoate => PPi + AMP + Octadecynoyl-CoA | cytosol | 6.2.1.3 | - | -
rxn09449_c0: acyl-coenzyme A ligase | ATP + CoA + ocdca => PPi + H+ + AMP + strcoa | cytosol | 6.2.1.3 | - | -
rxn09452_c0: acyl-coenzyme A ligase | ATP + CoA + ddca => PPi + H+ + AMP + Lauroyl-CoA | cytosol | 6.2.1.3 | - | -
rxn09453_c0: fatty-acid--CoA ligase (decanoate), peroxisomal | ATP + CoA + Decanoate => PPi + H+ + AMP + Decanoyl-CoA | cytosol | 6.2.1.3 | - | -
rxn10019_c0: fatty-acid--CoA ligase (Iso-C16:1) | ATP + CoA + Fatty acid (Iso-C16:1) <=> PPi + H+ + AMP + Iso-C16:1 CoA | cytosol | 6.2.1.3 | - | -
rxn10020_c0: fatty-acid--CoA ligase (anteiso-C17:1) | ATP + CoA + Fatty acid (Anteiso-C17:1) <=> PPi + H+ + AMP + Anteiso-C17:1 CoA | cytosol | 6.2.1.3 | - | -
rxn10021_c0: fatty-acid--CoA ligase (Iso-C17:1) | ATP + CoA + Fatty acid (Iso-C17:1) <=> PPi + H+ + AMP + Iso-C17:1 CoA | cytosol | 6.2.1.3 | - | -
rxn10404_c0: fatty-acid--CoA ligase (Iso-C14:0) | ATP + CoA + fa1 => PPi + AMP + Iso-C14:0 CoA | cytosol | 6.2.1.3 | - | -
rxn10405_c0: fatty-acid--CoA ligase (anteiso-C15:0) | ATP + CoA + fa4 => PPi + AMP + Anteiso-C15:0 CoA | cytosol | 6.2.1.3 | - | -
rxn10406_c0: fatty-acid--CoA ligase (Iso-C15:0) | ATP + CoA + fa3 => PPi + AMP + Iso-C15:0 CoA | cytosol | 6.2.1.3 | - | -
rxn10407_c0: fatty-acid--CoA ligase (Iso-C16:0) | ATP + CoA + fa6 => PPi + AMP + Iso-C16:0 CoA | cytosol | 6.2.1.3 | - | -
rxn10409_c0: fatty-acid--CoA ligase (Iso-C17:0) | ATP + CoA + fa11 => PPi + AMP + Iso-C17:0 CoA | cytosol | 6.2.1.3 | - | -
rxn12282_c0: acyl coa transferase (c18:1(c9)) | ATP + CoA + Oleate => PPi + H+ + AMP + cis-octadec-9-enoyl-coa | cytosol | 6.2.1.3 | - | -